8-amino-7-oxononanoate biosynthesis IV in an organism or community that the file does not name
Subsystem of C_beijerinckii_13821 (DriesClose/Validation-PaRMMoSaHN), a genome-scale metabolic model of an organism or community that the file does not name. It holds 40 reactions and 5 genes.

1. 6-Carboxyhexanoyl-CoA:L-alanine C-carboxyhexanoyltransferase (decarboxylating) (rxn02297_c0), EC 2.3.1.47
   H+ + L-Alanine + Pimeloyl-CoA => CO2 + CoA + 8-Amino-7-oxononanoate  (cytosol)

2. Dodecanoyl-[acyl-carrier protein]:malonyl-CoA C-acyltransferase(decarboxylating, oxoacyl- and enoyl-reducing) (rxn05324_c0), EC 1.3.1.9
   H+ + NADH + (2E)-Dodecenoyl-[acp] => NAD + Dodecanoyl-ACP  (cytosol)
   Genes: EGBHEG_01665 or EGBHEG_01720

3. (3R)-3-Hydroxybutanoyl-[acyl-carrier-protein] hydro-lyase (rxn05329_c0), EC 4.2.1.59, 4.2.1.58, 4.2.1.60, 4.2.1.61
   (R)-3-Hydroxybutanoyl-[acyl-carrier protein] => H2O + But-2-enoyl-[acyl-carrier protein]  (cytosol)
   Genes: EGBHEG_18905

4. Butyryl-[acyl-carrier protein]:malonyl-CoA C-acyltransferase(decarboxylating, oxoacyl- and enoyl-reducing) (rxn05322_c0), EC 1.3.1.9
   H+ + NADH + But-2-enoyl-[acyl-carrier protein] => NAD + Butyryl-ACP  (cytosol)
   Genes: EGBHEG_01665 or EGBHEG_01720

5. 3-hydroxyacyl-[acyl-carrier-protein] dehydratase (n-C4:0) (rxn07981_c0), EC 4.2.1.59, 4.2.1.58, 4.2.1.60, 4.2.1.61
   (R)-3-Hydroxyacyl-[acyl-carrier protein] <=> H2O + But-2-enoyl-[acyl-carrier protein]  (cytosol)
   Genes: EGBHEG_18905

6. (3R)-3-Hydroxybutanoyl-[acyl-carrier-protein] hydro-lyase (rxn05330_c0), EC 2.3.1.86
   D-3-Hydroxyhexanoyl-[acp] <=> H2O + (2E)-Hexenoyl-[acp]  (cytosol)
   Genes: EGBHEG_01720 or EGBHEG_18905

7. Hexanoyl-[acyl-carrier protein]:malonyl-CoA C-acyltransferase(decarboxylating, oxoacyl- and enoyl-reducing) (rxn05326_c0), EC 1.3.1.9
   H+ + NADH + (2E)-Hexenoyl-[acp] => NAD + Hexanoyl-ACP  (cytosol)
   Genes: EGBHEG_01665 or EGBHEG_01720

8. (3R)-3-Hydroxypalmitoyl-[acyl-carrier-protein] hydro-lyase (rxn05332_c0), EC 2.3.1.86
   R-3-hydroxypalmitoyl-acyl-carrierprotein- <=> H2O + (2E)-Hexadecenoyl-[acp]  (cytosol)
   Genes: EGBHEG_01720 or EGBHEG_18905

9. Hexadecanoyl-[acyl-carrier protein]:malonyl-CoA C-acyltransferase(decarboxylating, oxoacyl- and enoyl-reducing) (rxn05328_c0), EC 1.3.1.9
   H+ + NADH + (2E)-Hexadecenoyl-[acp] => NAD + hexadecanoyl-acp  (cytosol)
   Genes: EGBHEG_01665 or EGBHEG_01720

10. trans hexadecenoyl-[acp] reductase (rxn08392_c0), EC 1.3.1.9
   H+ + NADH + (2E)-Hexadecenoyl-[acp] => NAD + Palmitoyl-ACP  (cytosol)
   Genes: EGBHEG_01665

11. (3R)-3-Hydroxybutanoyl-[acyl-carrier-protein] hydro-lyase (rxn05334_c0), EC 2.3.1.86
   (R)-3-Hydroxyoctanoyl-[acyl-carrier protein] => H2O + (2E)-Octenoyl-[acp]  (cytosol)
   Genes: EGBHEG_01720 or EGBHEG_18905

12. Octanoyl-[acyl-carrier protein]:malonyl-CoA C-acyltransferase(decarboxylating, oxoacyl- and enoyl-reducing) (rxn05325_c0), EC 1.3.1.9
   H+ + NADH + (2E)-Octenoyl-[acp] => NAD + Octanoyl-ACP  (cytosol)
   Genes: EGBHEG_01665 or EGBHEG_01720

13. (3R)-3-Hydroxypalmitoyl-[acyl-carrier-protein] hydro-lyase (rxn05335_c0), EC 2.3.1.86
   HMA <=> H2O + (2E)-Tetradecenoyl-[acp]  (cytosol)
   Genes: EGBHEG_01720 or EGBHEG_18905

14. Tetradecanoyl-[acyl-carrier protein]:malonyl-CoA C-acyltransferase(decarboxylating, oxoacyl- and enoyl-reducing) (rxn05323_c0), EC 1.3.1.9
   H+ + NADH + (2E)-Tetradecenoyl-[acp] => NAD + Myristoyl-ACP  (cytosol)
   Genes: EGBHEG_01665 or EGBHEG_01720

15. (3R)-3-Hydroxypalmitoyl-[acyl-carrier-protein]:NADP+ oxidoreductase (rxn05336_c0), EC 2.3.1.86
   NADP + R-3-hydroxypalmitoyl-acyl-carrierprotein- <=> H+ + NADPH + 3-oxohexadecanoyl-acp  (cytosol)
   Genes: EGBHEG_01720 or EGBHEG_12445 or EGBHEG_14800

16. (3R)-3-Hydroxyhexanoyl-[acyl-carrier-protein]:NADP+ oxidoreductase (rxn05337_c0), EC 2.3.1.86
   NADP + D-3-Hydroxyhexanoyl-[acp] <=> H+ + NADPH + 3-Oxohexanoyl-[acp]  (cytosol)
   Genes: EGBHEG_01720 or EGBHEG_12445 or EGBHEG_14800

17. (3R)-3-Hydroxydecanoyl-[acyl-carrier-protein]:NADP+ oxidoreductase (rxn05338_c0), EC 2.3.1.86
   H+ + NADPH + 3-oxodecanoyl-acp => NADP + (R)-3-Hydroxydecanoyl-[acyl-carrier protein]  (cytosol)
   Genes: EGBHEG_01720 or EGBHEG_12445 or EGBHEG_14800

18. (3R)-3-Hydroxybutanoyl-[acyl-carrier-protein] hydro-lyase (rxn05333_c0), EC 2.3.1.86
   (R)-3-Hydroxydecanoyl-[acyl-carrier protein] <=> H2O + (2E)-Decenoyl-[acp]  (cytosol)
   Genes: EGBHEG_01720 or EGBHEG_18905

19. Decanoyl-[acyl-carrier protein]:malonyl-CoA C-acyltransferase(decarboxylating, oxoacyl- and enoyl-reducing) (rxn05327_c0), EC 1.3.1.9
   H+ + NADH + (2E)-Decenoyl-[acp] => NAD + Decanoyl-ACP  (cytosol)
   Genes: EGBHEG_01665 or EGBHEG_01720

20. (3R)-3-Hydroxybutanoyl-[acyl-carrier protein]:NADP+ oxidoreductase (rxn05339_c0), EC 2.3.1.86
   NADP + (R)-3-Hydroxybutanoyl-[acyl-carrier protein] <=> H+ + NADPH + Acetoacetyl-ACP  (cytosol)
   Genes: EGBHEG_01720 or EGBHEG_12445 or EGBHEG_14800

21. (3R)-3-Hydroxydodecanoyl-[acyl-carrier-protein]:NADP+ oxidoreductase (rxn05340_c0), EC 2.3.1.86
   NADP + D-3-Hydroxydodecanoyl-[acp] <=> H+ + NADPH + 3-oxododecanoyl-acp  (cytosol)
   Genes: EGBHEG_01720 or EGBHEG_12445 or EGBHEG_14800

22. (3R)-3-Hydroxyoctanoyl-[acyl-carrier-protein]:NADP+ oxidoreductase (rxn05341_c0), EC 2.3.1.86
   NADP + (R)-3-Hydroxyoctanoyl-[acyl-carrier protein] <=> H+ + NADPH + 3-oxooctanoyl-acp  (cytosol)
   Genes: EGBHEG_01720 or EGBHEG_12445 or EGBHEG_14800

23. (3R)-3-Hydroxytetradecanoyl-[acyl-carrier-protein]:NADP+ oxidoreductase (rxn05342_c0), EC 2.3.1.86
   NADP + HMA <=> H+ + NADPH + 3-oxotetradecanoyl-acp  (cytosol)
   Genes: EGBHEG_01720 or EGBHEG_12445 or EGBHEG_14800

24. acyl-[acyl-carrier-protein]:NAD+ oxidoreductase (rxn05994_c0), EC 1.3.1.9
   H+ + NADH + trans-2,3-Dehydroacyl-[acyl-carrier protein] => NAD + Acyl-[acyl-carrier protein]  (cytosol)
   Genes: EGBHEG_01665

25. (3R)-3-Hydroxypalmitoyl-[acyl-carrier protein] hydro-lyase (rxn06698_c0), EC 4.2.1.59, 4.2.1.58, 4.2.1.60, 4.2.1.61
   R-3-hydroxypalmitoyl-acyl-carrierprotein- <=> H2O + 2-Hexadecenoyl-[acyl-carrier protein]  (cytosol)
   Genes: EGBHEG_18905

26. rxn07579 (rxn07579_c0), EC 1.3.1.9
   H+ + NADH + (2E)-Octadecenoyl-[acp] => NAD + Stearoyl-[acyl-carrier protein]  (cytosol)
   Genes: EGBHEG_01665

27. 3-oxoacyl-[acyl-carrier-protein] reductase (n-C12:1) (rxn07987_c0), EC 1.1.1.100
   H+ + NADPH + 3-oxo-cis-dodec-5-enoyl-[acyl-carrier protein] <=> NADP + (R)-3-hydroxy-cis-dodec-5-enoyl-[acyl-carrier protein]  (cytosol)
   Genes: EGBHEG_12445 or EGBHEG_14800

28. 3-hydroxyacyl-[acyl-carrier-protein] dehydratase (n-C12:1) (rxn07976_c0), EC 4.2.1.59, 4.2.1.58, 4.2.1.60, 4.2.1.61
   (R)-3-hydroxy-cis-dodec-5-enoyl-[acyl-carrier protein] => H2O + trans-3-cis-5-dodecenoyl-[acyl-carrier protein]  (cytosol)
   Genes: EGBHEG_18905

29. enoyl-[acyl-carrier-protein] reductase (NADH) (n-C12:1) (rxn08386_c0), EC 1.3.1.9
   H+ + NADH + trans-3-cis-5-dodecenoyl-[acyl-carrier protein] <=> NAD + cis-dodec-5-enoyl-[acyl-carrier protein]  (cytosol)
   Genes: EGBHEG_01665

30. 3-oxoacyl-[acyl-carrier-protein] reductase (n-C14:1) (rxn07989_c0), EC 1.1.1.100
   H+ + NADPH + 3-oxo-cis-myristol-7-eoyl-[acyl-carrier protein] <=> NADP + (R)-3-hydroxy-cis-myristol-7-eoyl-[acyl-carrier protein]  (cytosol)
   Genes: EGBHEG_12445 or EGBHEG_14800

31. 3-hydroxyacyl-[acyl-carrier-protein] dehydratase (n-C14:1) (rxn07977_c0), EC 4.2.1.59, 4.2.1.58, 4.2.1.60, 4.2.1.61
   (R)-3-hydroxy-cis-myristol-7-eoyl-[acyl-carrier protein] => H2O + trans-3-cis-7-myristoleoyl-[acyl-carrier protein]  (cytosol)
   Genes: EGBHEG_18905

32. enoyl-[acyl-carrier-protein] reductase (NADH) (n-C14:1) (rxn08390_c0), EC 1.3.1.9
   H+ + NADH + trans-3-cis-7-myristoleoyl-[acyl-carrier protein] <=> NAD + Tetradecenoyl-ACP  (cytosol)
   Genes: EGBHEG_01665

33. 3-oxoacyl-[acyl-carrier-protein] reductase (n-C16:1) (rxn07991_c0), EC 1.1.1.100
   H+ + NADPH + 3-oxo-cis-palm-9-eoyl-[acyl-carrier protein] <=> NADP + (R)-3-hydroxy-cis-palm-9-eoyl-[acyl-carrier protein]  (cytosol)
   Genes: EGBHEG_12445 or EGBHEG_14800

34. 3-hydroxyacyl-[acyl-carrier-protein] dehydratase (n-C16:1) (rxn07978_c0), EC 4.2.1.59, 4.2.1.58, 4.2.1.60, 4.2.1.61
   (R)-3-hydroxy-cis-palm-9-eoyl-[acyl-carrier protein] => H2O + trans-3-cis-9-palmitoleoyl-[acyl-carrier protein]  (cytosol)
   Genes: EGBHEG_18905

35. enoyl-[acyl-carrier-protein] reductase (NADH) (n-C16:1) (rxn08394_c0), EC 1.3.1.9
   H+ + NADH + trans-3-cis-9-palmitoleoyl-[acyl-carrier protein] <=> NAD + Hexadecenoyl-ACP  (cytosol)
   Genes: EGBHEG_01665

36. 3-oxoacyl-[acyl-carrier-protein] reductase (n-C18:0) (rxn07992_c0), EC 1.1.1.100
   H+ + NADPH + 3-Oxooctadecanoyl-[acyl-carrier protein] <=> NADP + R-3-Hydroxyoctadecanoyl-acyl-carrierprotein-  (cytosol)
   Genes: EGBHEG_12445 or EGBHEG_14800

37. 3-hydroxyacyl-[acyl-carrier-protein] dehydratase (n-C18:0) (rxn07979_c0), EC 4.2.1.59, 4.2.1.58, 4.2.1.60, 4.2.1.61
   R-3-Hydroxyoctadecanoyl-acyl-carrierprotein- => H2O + trans-octadec-2-enoyl-[acyl-carrier protein]  (cytosol)
   Genes: EGBHEG_18905

38. 3-oxoacyl-[acyl-carrier-protein] reductase (n-C18:1) (rxn07993_c0), EC 1.1.1.100
   H+ + NADPH + 3-oxo-cis-vacc-11-enoyl-[acyl-carrier protein] <=> NADP + (R)-3-hydroxy-cis-vacc-11-enoyl-[acyl-carrier protein]  (cytosol)
   Genes: EGBHEG_12445 or EGBHEG_14800

39. 3-hydroxyacyl-[acyl-carrier-protein] dehydratase (n-C18:1) (rxn07980_c0), EC 4.2.1.59, 4.2.1.58, 4.2.1.60, 4.2.1.61
   (R)-3-hydroxy-cis-vacc-11-enoyl-[acyl-carrier protein] => H2O + trans-3-cis-11-vacceoyl-[acyl-carrier protein]  (cytosol)
   Genes: EGBHEG_18905

40. enoyl-[acyl-carrier-protein] reductase (NADH) (n-C18:1) (rxn08398_c0), EC 1.3.1.9
   H+ + NADH + trans-3-cis-11-vacceoyl-[acyl-carrier protein] <=> NAD + Octadecenoyl-ACP  (cytosol)
   Genes: EGBHEG_01665